# Carbon metabolism - Synechococcus sp. PCC 6312
KEGG pathway syne01200
Organism: Synechococcus sp. PCC 6312 (Prokaryotes > Bacteria > Cyanobacteriota > Synechococcus)
The steps and any description are KEGG's general ones. This genome's genes are matched to them by orthology.
Class: Pathway map

Carbon metabolism is the most basic aspect of life. This map presents an overall view of central carbon metabolism, where the number of carbons is shown for each compound denoted by a circle, excluding a cofactor (CoA, CoM, THF, or THMPT) that is replaced by an asterisk. The map contains carbon utilization pathways of glycolysis (map00010), pentose phosphate pathway (map00030), and citrate cycle (map00020), and six known carbon fixation pathways (map00710 and map00720) as well as some pathways of methane metabolism (map00680). The six carbon fixation pathways are: (1) reductive pentose phosphate cycle (Calvin cycle) in plants and cyanobacteria that perform oxygenic photosynthesis, (2) reductive citrate cycle in photosynthetic green sulfur bacteria and some chemolithoautotrophs, (3) 3-hydroxypropionate bi-cycle in photosynthetic green nonsulfur bacteria, two variants of 4-hydroxybutyrate pathways in Crenarchaeota called (4) hydroxypropionate-hydroxybutyrate cycle and (5) dicarboxylate-hydroxybutyrate cycle, and (6) reductive acetyl-CoA pathway in methanogenic bacteria.

[Reductive pentose phosphate cycle (Calvin cycle) (module M00165, complete in this genome)]
1) CO2 + D-Ribulose 1,5-bisphosphate => 3-Phospho-D-glycerate. D-Ribulose 1,5-bisphosphate + CO2 + H2O <=> 2 3-Phospho-D-glycerate (R00024, EC 4.1.1.39). Catalysed by ribulose-bisphosphate carboxylase large chain: Syn6312_2007; ribulose-bisphosphate carboxylase small chain: Syn6312_2009.
2) 3-Phospho-D-glycerate <=> 3-Phospho-D-glyceroyl phosphate. ATP + 3-Phospho-D-glycerate <=> ADP + 3-Phospho-D-glyceroyl phosphate (R01512, EC 2.7.2.3). Catalysed by phosphoglycerate kinase: Syn6312_2160.
3) 3-Phospho-D-glyceroyl phosphate <=> D-Glyceraldehyde 3-phosphate. D-Glyceraldehyde 3-phosphate + Orthophosphate + NAD+ <=> 3-Phospho-D-glyceroyl phosphate + NADH + H+ (R01061, EC 1.2.1.12, 1.2.1.59). Catalysed by glyceraldehyde 3-phosphate dehydrogenase (phosphorylating): Syn6312_2116; glyceraldehyde-3-phosphate dehydrogenase (NAD(P)+) (phosphorylating): Syn6312_3152. Alternatively: D-Glyceraldehyde 3-phosphate + Orthophosphate + NADP+ <=> 3-Phospho-D-glyceroyl phosphate + NADPH + H+ (R01063, EC 1.2.1.59). Catalysed by glyceraldehyde-3-phosphate dehydrogenase (NAD(P)+) (phosphorylating): Syn6312_3152.
4) D-Glyceraldehyde 3-phosphate <=> Glycerone phosphate (R01015, EC 5.3.1.1). Catalysed by triosephosphate isomerase (TIM): Syn6312_2433.
5) D-Glyceraldehyde 3-phosphate + Glycerone phosphate <=> D-Fructose 1,6-bisphosphate. D-Fructose 1,6-bisphosphate <=> Glycerone phosphate + D-Glyceraldehyde 3-phosphate (R01068, EC 4.1.2.13). Catalysed by fructose-bisphosphate aldolase, class II: Syn6312_0605.
6) D-Fructose 1,6-bisphosphate => D-Fructose 6-phosphate. D-Fructose 1,6-bisphosphate + H2O <=> D-Fructose 6-phosphate + Orthophosphate (R00762, EC 3.1.3.11). Catalysed by fructose-1,6-bisphosphatase I: Syn6312_2939; fructose-1,6-bisphosphatase II / sedoheptulose-1,7-bisphosphatase: Syn6312_0968.
7) D-Fructose 6-phosphate + D-Glyceraldehyde 3-phosphate <=> D-Erythrose 4-phosphate + D-Xylulose 5-phosphate (R01067, EC 2.2.1.1). Catalysed by transketolase: Syn6312_3007.
8) D-Erythrose 4-phosphate + Glycerone phosphate => Sedoheptulose 1,7-bisphosphate. Sedoheptulose 1,7-bisphosphate <=> Glycerone phosphate + D-Erythrose 4-phosphate (R01829, EC 4.1.2.13). Catalysed by fructose-bisphosphate aldolase, class II: Syn6312_0605.
9) From the product of step 7: D-Erythrose 4-phosphate + D-Fructose 6-phosphate <=> Sedoheptulose 7-phosphate + D-Glyceraldehyde 3-phosphate. Sedoheptulose 7-phosphate + D-Glyceraldehyde 3-phosphate <=> D-Erythrose 4-phosphate + D-Fructose 6-phosphate (R08575, EC 2.2.1.2). Catalysed by transaldolase: Syn6312_2111.
10) From the product of step 8: Sedoheptulose 1,7-bisphosphate => Sedoheptulose 7-phosphate. Sedoheptulose 1,7-bisphosphate + H2O <=> Sedoheptulose 7-phosphate + Orthophosphate (R01845, EC 3.1.3.11, 3.1.3.37). Catalysed by fructose-1,6-bisphosphatase II / sedoheptulose-1,7-bisphosphatase: Syn6312_0968.
11) Sedoheptulose 7-phosphate + D-Glyceraldehyde 3-phosphate <=> D-Ribose 5-phosphate + D-Xylulose 5-phosphate (R01641, EC 2.2.1.1). Catalysed by transketolase: Syn6312_3007.
12) D-Ribose 5-phosphate <=> D-Ribulose 5-phosphate (R01056, EC 5.3.1.6). Catalysed by ribose 5-phosphate isomerase A: Syn6312_3596.
13) From the product of step 11: D-Xylulose 5-phosphate <=> D-Ribulose 5-phosphate. D-Ribulose 5-phosphate <=> D-Xylulose 5-phosphate (R01529, EC 5.1.3.1). Catalysed by ribulose-phosphate 3-epimerase: Syn6312_3580.
14) D-Ribulose 5-phosphate => D-Ribulose 1,5-bisphosphate. ATP + D-Ribulose 5-phosphate <=> ADP + D-Ribulose 1,5-bisphosphate (R01523, EC 2.7.1.19). Catalysed by phosphoribulokinase: Syn6312_1042.

[Pentose phosphate pathway (Pentose phosphate cycle) (module M00004, complete in this genome)]
1) beta-D-Glucose 6-phosphate => D-Glucono-1,5-lactone 6-phosphate. beta-D-Glucose 6-phosphate + NADP+ <=> D-Glucono-1,5-lactone 6-phosphate + NADPH + H+ (R02736, EC 1.1.1.363, 1.1.1.49). Catalysed by glucose-6-phosphate 1-dehydrogenase: Syn6312_2940. Alternatively: beta-D-Glucose 6-phosphate + NAD+ <=> D-Glucono-1,5-lactone 6-phosphate + NADH + H+ (R10907, EC 1.1.1.363). Catalysed by glucose-6-phosphate 1-dehydrogenase: Syn6312_2940.
2) D-Glucono-1,5-lactone 6-phosphate => 6-Phospho-D-gluconate. D-Glucono-1,5-lactone 6-phosphate + H2O <=> 6-Phospho-D-gluconate (R02035, EC 3.1.1.31). Catalysed by 6-phosphogluconolactonase: Syn6312_2154.
3) 6-Phospho-D-gluconate => D-Ribulose 5-phosphate. 6-Phospho-D-gluconate + NADP+ <=> D-Ribulose 5-phosphate + CO2 + NADPH + H+ (R01528, EC 1.1.1.44). Catalysed by 6-phosphogluconate dehydrogenase: Syn6312_1209. Alternatively: 6-Phospho-D-gluconate + NAD+ <=> D-Ribulose 5-phosphate + CO2 + NADH + H+ (R10221, EC 1.1.1.343). Catalysed by 6-phosphogluconate dehydrogenase: Syn6312_1209.
4) D-Ribulose 5-phosphate <=> D-Xylulose 5-phosphate. Reaction R01529 (Syn6312_3580), as in step 13 of module M00165.
5) From the product of step 3: D-Ribulose 5-phosphate <=> D-Ribose 5-phosphate. Reaction R01056 (Syn6312_3596), as in step 12 of module M00165.
6) D-Ribose 5-phosphate + D-Xylulose 5-phosphate <=> Sedoheptulose 7-phosphate + D-Glyceraldehyde 3-phosphate. Reaction R01641 (Syn6312_3007), as in step 11 of module M00165.
7) Sedoheptulose 7-phosphate + D-Glyceraldehyde 3-phosphate <=> D-Erythrose 4-phosphate + D-Fructose 6-phosphate. Reaction R08575 (Syn6312_2111), as in step 9 of module M00165.
8) D-Erythrose 4-phosphate + D-Xylulose 5-phosphate <=> D-Fructose 6-phosphate + D-Glyceraldehyde 3-phosphate. Reaction R01067 (Syn6312_3007), as in step 7 of module M00165.
9) D-Fructose 6-phosphate <=> alpha-D-Glucose 6-phosphate. alpha-D-Glucose 6-phosphate <=> D-Fructose 6-phosphate (R13199, EC 5.3.1.9). Catalysed by glucose-6-phosphate isomerase: Syn6312_0183.
10) alpha-D-Glucose 6-phosphate <=> beta-D-Glucose 6-phosphate (R02739, EC 5.3.1.9). Catalysed by glucose-6-phosphate isomerase: Syn6312_0183.

[Glycolysis (Embden-Meyerhof pathway), glucose => pyruvate (module M00001, complete in this genome)]
1) alpha-D-Glucose => alpha-D-Glucose 6-phosphate. ATP + alpha-D-Glucose <=> ADP + alpha-D-Glucose 6-phosphate (R01786, EC 2.7.1.2). Catalysed by glucokinase: Syn6312_3318.
2) alpha-D-Glucose 6-phosphate <=> D-Fructose 6-phosphate. Reaction R13199 (Syn6312_0183), as in step 9 of module M00004.
3) D-Fructose 6-phosphate => D-Fructose 1,6-bisphosphate. ATP + D-Fructose 6-phosphate <=> ADP + D-Fructose 1,6-bisphosphate (R00756, EC 2.7.1.11). Catalysed by ATP-dependent phosphofructokinase / diphosphate-dependent phosphofructokinase: Syn6312_0585.
4) D-Fructose 1,6-bisphosphate <=> Glycerone phosphate + D-Glyceraldehyde 3-phosphate. Reaction R01068 (Syn6312_0605), as in step 5 of module M00165.
5) Glycerone phosphate <=> D-Glyceraldehyde 3-phosphate. Reaction R01015 (Syn6312_2433), as in step 4 of module M00165.
6) D-Glyceraldehyde 3-phosphate <=> 3-Phospho-D-glyceroyl phosphate. Reaction R01061 (Syn6312_2116, Syn6312_3152), as in step 3 of module M00165. Alternatively: Reaction R01063 (Syn6312_3152), as in step 3 of module M00165.
7) 3-Phospho-D-glyceroyl phosphate <=> 3-Phospho-D-glycerate. Reaction R01512 (Syn6312_2160), as in step 2 of module M00165.
8) 3-Phospho-D-glycerate <=> 2-Phospho-D-glycerate. 2-Phospho-D-glycerate <=> 3-Phospho-D-glycerate (R01518, EC 5.4.2.12). Catalysed by 2,3-bisphosphoglycerate-independent phosphoglycerate mutase: Syn6312_3623.
9) 2-Phospho-D-glycerate <=> Phosphoenolpyruvate. 2-Phospho-D-glycerate <=> Phosphoenolpyruvate + H2O (R00658, EC 4.2.1.11). Catalysed by enolase 1/2/3: Syn6312_2409.
10) Phosphoenolpyruvate => Pyruvate. ATP + Pyruvate <=> ADP + Phosphoenolpyruvate (R00200, EC 2.7.1.40). Catalysed by pyruvate kinase: Syn6312_2113.

[Glycine cleavage system (module M00621, complete in this genome)]
1) Glycine + Lipoylprotein <=> [Protein]-S8-aminomethyldihydrolipoyllysine + CO2 (R03425, EC 1.4.4.2). Catalysed by glycine cleavage system P protein (glycine dehydrogenase): Syn6312_1318.
2) [Protein]-S8-aminomethyldihydrolipoyllysine + Tetrahydrofolate <=> Dihydrolipoylprotein + 5,10-Methylenetetrahydrofolate + Ammonia (R04125, EC 2.1.2.10). Catalysed by glycine cleavage system T protein (aminomethyltransferase): Syn6312_0460.
3) Dihydrolipoylprotein => Lipoylprotein. Dihydrolipoylprotein + NAD+ <=> Lipoylprotein + NADH + H+ (R03815, EC 1.8.1.4). Catalysed by dihydrolipoyl dehydrogenase: Syn6312_2283.
4) From the substrate of step 2: Glycine + Tetrahydrofolate => Ammonia + 5,10-Methylenetetrahydrofolate. Glycine + Tetrahydrofolate + NAD+ <=> 5,10-Methylenetetrahydrofolate + Ammonia + CO2 + NADH + H+ (R01221, EC 1.4.1.27). Catalysed by glycine cleavage system P protein (glycine dehydrogenase): Syn6312_1318; dihydrolipoyl dehydrogenase: Syn6312_2283; glycine cleavage system T protein (aminomethyltransferase): Syn6312_0460; glycine cleavage system H protein: Syn6312_0459.

[Citrate cycle, first carbon oxidation, oxaloacetate => 2-oxoglutarate (module M00010, complete in this genome)]
1) Oxaloacetate + Acetyl-CoA <=> Citrate. Citrate + CoA <=> Acetyl-CoA + H2O + Oxaloacetate (R00351, EC 2.3.3.1). Catalysed by citrate synthase: Syn6312_2520.
2) Citrate => Isocitrate. Citrate <=> cis-Aconitate + H2O (R01325, EC 4.2.1.3). Catalysed by aconitate hydratase 2 / 2-methylisocitrate dehydratase: Syn6312_2992. Then: Isocitrate <=> cis-Aconitate + H2O (R01900, EC 4.2.1.3). Catalysed by aconitate hydratase 2 / 2-methylisocitrate dehydratase: Syn6312_2992. Alternatively: Citrate <=> Isocitrate (R01324, EC 4.2.1.3). Catalysed by aconitate hydratase 2 / 2-methylisocitrate dehydratase: Syn6312_2992.
3) Isocitrate <=> 2-Oxoglutarate. Isocitrate + NAD+ <=> 2-Oxoglutarate + CO2 + NADH + H+ (R00709, EC 1.1.1.41). Catalysed by isocitrate dehydrogenase (NAD+): Syn6312_2221.

[Cysteine biosynthesis, serine => cysteine (module M00021, complete in this genome)]
1) L-Serine => O-Acetyl-L-serine. L-Serine + Acetyl-CoA <=> O-Acetyl-L-serine + CoA (R00586, EC 2.3.1.30). Catalysed by serine O-acetyltransferase: Syn6312_2636, Syn6312_2671.
2) O-Acetyl-L-serine + Hydrogen sulfide => L-Cysteine. O-Acetyl-L-serine + Hydrogen sulfide <=> L-Cysteine + Acetate (R00897, EC 2.5.1.47). Catalysed by cysteine synthase: Syn6312_0339, Syn6312_2264, Syn6312_2635.

[CAM (Crassulacean acid metabolism), dark (module M00168, complete in this genome)]
1) Phosphoenolpyruvate + CO2 => Oxaloacetate. Orthophosphate + Oxaloacetate <=> H2O + Phosphoenolpyruvate + CO2 (R00345, EC 4.1.1.31). Catalysed by phosphoenolpyruvate carboxylase: Syn6312_0592.
2) Oxaloacetate <=> (S)-Malate. (S)-Malate + NAD+ <=> Oxaloacetate + NADH + H+ (R00342, EC 1.1.1.37). Catalysed by malate dehydrogenase: Syn6312_0208.

[Citrate cycle (TCA cycle, Krebs cycle) (module M00009, partly present)]
1) Acetyl-CoA + Oxaloacetate <=> Citrate. Reaction R00351 (Syn6312_2520), as in step 1 of module M00010.
2) Citrate => Isocitrate. Reaction R01325 (Syn6312_2992), as in step 2 of module M00010. Then: Reaction R01900 (Syn6312_2992), as in step 2 of module M00010. Alternatively: Reaction R01324 (Syn6312_2992), as in step 2 of module M00010.
3) Isocitrate <=> 2-Oxoglutarate. Reaction R00709 (Syn6312_2221), as in step 3 of module M00010.
4) 2-Oxoglutarate + Enzyme N6-(lipoyl)lysine => [Dihydrolipoyllysine-residue succinyltransferase] S-succinyldihydrolipoyllysine. Reaction R00621 then R03316 or R01700. No gene is listed for this step.
5) [Dihydrolipoyllysine-residue succinyltransferase] S-succinyldihydrolipoyllysine => Succinyl-CoA + Enzyme N6-(dihydrolipoyl)lysine. Reaction R02570. No gene is listed for this step.
6) Enzyme N6-(dihydrolipoyl)lysine => Enzyme N6-(lipoyl)lysine. Enzyme N6-(dihydrolipoyl)lysine + NAD+ <=> Enzyme N6-(lipoyl)lysine + NADH + H+ (R07618, EC 1.8.1.4). Catalysed by dihydrolipoyl dehydrogenase: Syn6312_2283.
7) Succinyl-CoA <=> Succinate. Reaction R00405 or R00432 or R00727 or R10343. No gene is listed for this step.
8) Succinate <=> Fumarate. Quinone + Succinate <=> Hydroquinone + Fumarate (R02164, EC 1.3.5.1). Catalysed by succinate dehydrogenase flavoprotein subunit: Syn6312_0212; succinate dehydrogenase iron-sulfur subunit: Syn6312_2273; succinate dehydrogenase cytochrome b subunit: Syn6312_0950.
9) Fumarate <=> (S)-Malate. (S)-Malate <=> Fumarate + H2O (R01082, EC 4.2.1.2). Catalysed by fumarate hydratase, class II: Syn6312_2346.
10) (S)-Malate <=> Oxaloacetate. Reaction R00342 (Syn6312_0208), as in step 2 of module M00168.

[Further reactions]
- Acetyl-CoA => Malonyl-CoA. ATP + Acetyl-CoA + HCO3- <=> ADP + Orthophosphate + Malonyl-CoA (R00742, EC 6.4.1.2). Catalysed by acetyl-CoA carboxylase, biotin carboxylase subunit: Syn6312_1221; acetyl-CoA carboxylase carboxyl transferase subunit alpha: Syn6312_1510; acetyl-CoA carboxylase carboxyl transferase subunit beta: Syn6312_3409; acetyl-CoA carboxylase biotin carboxyl carrier protein: Syn6312_3418.
- Pyruvate => Phosphoenolpyruvate. ATP + Pyruvate + H2O <=> AMP + Phosphoenolpyruvate + Orthophosphate (R00199, EC 2.7.9.2). Catalysed by pyruvate, water dikinase: Syn6312_1595, Syn6312_2968, Syn6312_3435.
- D-Ribulose 1,5-bisphosphate => 2-Phosphoglycolate + 3-Phospho-D-glycerate. D-Ribulose 1,5-bisphosphate + Oxygen <=> 3-Phospho-D-glycerate + 2-Phosphoglycolate (R03140, EC 4.1.1.39). Catalysed by ribulose-bisphosphate carboxylase large chain: Syn6312_2007; ribulose-bisphosphate carboxylase small chain: Syn6312_2009.
- Hydrogen peroxide => Oxygen. 2 Hydrogen peroxide <=> Oxygen + 2 H2O (R00009, EC 1.11.1.6). Catalysed by catalase: Syn6312_2098, Syn6312_2592.
- Glycine => L-Serine. 5,10-Methylenetetrahydrofolate + Glycine + H2O <=> Tetrahydrofolate + L-Serine (R00945, EC 2.1.2.1). Catalysed by glycine hydroxymethyltransferase: Syn6312_3257.
- (S)-Malate <=> Pyruvate. (S)-Malate + NAD+ <=> Pyruvate + CO2 + NADH + H+ (R00214, EC 1.1.1.38). Catalysed by malate dehydrogenase (oxaloacetate-decarboxylating): Syn6312_3728.
- Acetate <=> Acetyl phosphate. ATP + Acetate <=> ADP + Acetyl phosphate (R00315, EC 2.7.2.1). Catalysed by acetate kinase: Syn6312_2616.
- Acetate => Acetyl-CoA. ATP + Acetate + CoA <=> AMP + Diphosphate + Acetyl-CoA (R00235, EC 6.2.1.1). Catalysed by acetyl-CoA synthetase: Syn6312_2464.
- 10-Formyltetrahydrofolate => 5,10-Methenyltetrahydrofolate. 5,10-Methenyltetrahydrofolate + H2O <=> 10-Formyltetrahydrofolate + H+ (R01655, EC 3.5.4.9). Catalysed by methylenetetrahydrofolate dehydrogenase (NADP+) / methenyltetrahydrofolate cyclohydrolase: Syn6312_0962.
- 5,10-Methenyltetrahydrofolate => 5,10-Methylenetetrahydrofolate. 5,10-Methylenetetrahydrofolate + NADP+ <=> 5,10-Methenyltetrahydrofolate + NADPH (R01220, EC 1.5.1.5). Catalysed by methylenetetrahydrofolate dehydrogenase (NADP+) / methenyltetrahydrofolate cyclohydrolase: Syn6312_0962.
- 5,10-Methylenetetrahydrofolate => 5-Methyltetrahydrofolate. 5-Methyltetrahydrofolate + NAD+ <=> 5,10-Methylenetetrahydrofolate + NADH + H+ (R07168, EC 1.5.1.54). Catalysed by methylenetetrahydrofolate reductase (NADH): Syn6312_3002.
- 2-Dehydro-3-deoxy-6-phospho-D-gluconate <=> D-Glyceraldehyde 3-phosphate + Pyruvate (R05605, EC 4.1.2.14). Catalysed by 2-dehydro-3-deoxyphosphogluconate aldolase / (4S)-4-hydroxy-2-oxoglutarate aldolase: Syn6312_2606.
- 3-Phospho-D-glycerate => 3-Phosphonooxypyruvate. 3-Phospho-D-glycerate + NAD+ <=> 3-Phosphonooxypyruvate + NADH + H+ (R01513, EC 1.1.1.95). Catalysed by D-3-phosphoglycerate dehydrogenase / 2-oxoglutarate reductase: Syn6312_2699.
- D-Ribose 5-phosphate <=> 5-Phospho-alpha-D-ribose 1-diphosphate. ATP + D-Ribose 5-phosphate <=> AMP + 5-Phospho-alpha-D-ribose 1-diphosphate (R01049, EC 2.7.6.1). Catalysed by ribose-phosphate pyrophosphokinase: Syn6312_3082.
- (Z)-But-2-ene-1,2,3-tricarboxylate <=> (2S,3R)-3-Hydroxybutane-1,2,3-tricarboxylate. (2S,3R)-3-Hydroxybutane-1,2,3-tricarboxylate <=> (Z)-But-2-ene-1,2,3-tricarboxylate + H2O (R04425, EC 4.2.1.99). Catalysed by aconitate hydratase 2 / 2-methylisocitrate dehydratase: Syn6312_2992.
- Pyruvate => Acetyl-CoA. Pyruvate + CoA + NAD+ <=> Acetyl-CoA + CO2 + NADH + H+ (R00209, EC 1.2.1.104). Catalysed by pyruvate dehydrogenase E1 component subunit alpha: Syn6312_1467; pyruvate dehydrogenase E1 component subunit beta: Syn6312_0124; dihydrolipoyl dehydrogenase: Syn6312_2283; pyruvate dehydrogenase E2 component (dihydrolipoyllysine-residue acetyltransferase): Syn6312_2351.
- 2-Oxoglutarate => Succinyl-CoA. 2-Oxoglutarate + CoA + NAD+ <=> Succinyl-CoA + CO2 + NADH + H+ (R08549, EC 1.2.1.105). Catalysed by dihydrolipoyl dehydrogenase: Syn6312_2283.
- alpha-D-Glucose 6-phosphate <=> beta-D-Fructose 6-phosphate (R02740, EC 5.3.1.9). Catalysed by glucose-6-phosphate isomerase: Syn6312_0183.

[Modules complete in this genome]
- Cysteine biosynthesis, serine => cysteine (M00021)
- Citrate cycle, first carbon oxidation, oxaloacetate => 2-oxoglutarate (M00010)
- Glycolysis, core module involving three-carbon compounds (M00002)
- Pentose phosphate pathway (Pentose phosphate cycle) (M00004)
- PRPP biosynthesis, ribose-5P => PRPP (M00005)
- Pentose phosphate pathway, oxidative phase, glucose-6P => ribulose-5P (M00006)
- Glycolysis (Embden-Meyerhof pathway), glucose => pyruvate (M00001)
- Pentose phosphate pathway, non-oxidative phase, fructose-6P => ribose-5P (M00007)
- Glycine cleavage system (M00621)
- CAM (Crassulacean acid metabolism), dark (M00168)
- Pyruvate oxidation, pyruvate => acetyl-CoA (M00307)
- Reductive pentose phosphate cycle (Calvin cycle) (M00165)
